One subsystem of 160490.10 (emmamglass/Bacterial_Pathogens_GENRE_Database), a genome-scale metabolic model of Streptococcus pyogenes M1 GAS: 12 reactions and 15 genes.
The model file names no subsystems; reactions are grouped by the subsystem or pathway that their identifiers have in BiGG, VMH, KEGG or MetaCyc, so a group may be only a fragment of its pathway.
The model names genes by KEGG entries, such as mfe:Mefer_0878. These are probably homologs, not this organism's own genes.

1. rxn07588, EC 2.1.1.-, 2.1.1.132
   S-Adenosyl-L-methionine + Cobalt-precorrin 6B <=> Cobalt-precorrin 7 + S-Adenosyl-homocysteine + H+  (cytosol)
   Genes: mfe:Mefer_0878 or eav:EH197_13965 or ful:C4N20_15065

2. S-Adenosyl-L-Methionine:Cobalt-Precorrin-5B (C1)-Methyltransferase, EC 2.1.1.195
   Cobalt-precorrin 5B + S-Adenosyl-L-methionine <=> Cobalt-precorrin 6 + S-Adenosyl-homocysteine + H+  (cytosol)
   Genes: fpra:CG447_11805 or pth:PTH_0951 or fpa:FPR_29210 or fpr:FP2_02770

3. rxn11665
   Mg-Protoporphyrin IX 13-monomethyl ester + H2O + A <=> 13(1)-Hydroxy-Mg-protoporphyrin IX 13-monomethyl ester + AH2  (cytosol)
   Genes: cyj:Cyan7822_3999 or tur:AT726_06940

4. rxn11666
   13(1)-Hydroxy-Mg-protoporphyrin IX 13-monomethyl ester + A <=> 13(1)-Oxo-Mg-protoporphyrin IX 13-monomethyl ester + AH2  (cytosol)
   Genes: cyj:Cyan7822_3999 or tur:AT726_06940

5. rxn11667
   13(1)-Oxo-Mg-protoporphyrin IX 13-monomethyl ester + A <=> Divinylprotochlorophyllide + AH2  (cytosol)
   Genes: cyj:Cyan7822_3999 or tur:AT726_06940

6. CobT, EC 2.4.2.21
   Nicotinate ribonucleotide + Dimethylbenzimidazole <=> Niacin + alpha-Ribazole 5'-phosphate + H+  (cytosol)
   Genes: bpl:BURPS1106A_1037 or bpsa:BBU_1201

7. Anaerobic Cobalt Chelatase, EC 4.99.1.3
   Co2+ + Sirohydrochlorin <=> Cobalt-precorrin 2 + 2 H+  (cytosol)
   Genes: kal:KALB_1452

8. adenosylcobyric acid synthase (glutamine-hydrolysing), EC 6.3.5.10
   Adenosyl cobyrinate diamide + 4 H2O + 4 ATP + 4 L-Glutamine <=> Adenosylcobyric acid + 4 ADP + 4 Phosphate + 4 L-Glutamate + 4 H+  (cytosol)
   Genes: mete:tca_00754

9. Glutamate--Trna Ligase, EC 6.1.1.17, 6.1.1.24
   tRNA-Glu + ATP + L-Glutamate <=> L-Glutamyl-tRNA-Glu + PPi + AMP + H+  (cytosol)
   Genes: spy:SPy_0239

10. Coproporphyrinogen-Iii:S-Adenosyl-L-Methionine Oxidoreductase(Decarboxylating), EC 1.3.98.3, 1.3.99.22
   CoproporphyrinogenIII + 2 S-Adenosyl-L-methionine <=> ProtoporphyrinogenIX + 2 5'-Deoxyadenosine + 2 CO2 + 2 L-Methionine  (cytosol)
   Genes: bwh:A9C19_05950

11. HemG, EC 1.3.3.4
   3 O2 + 2 ProtoporphyrinogenIX <=> 6 H2O + 2 Protoporphyrin  (cytosol)

12. Fe(II):oxygen oxidoreductase, EC 1.16.3.1
   4 Fe2+ + O2 + 4 H+ <=> 4 fe3 + 2 H2O  (cytosol)

Subsystem: Porphyrin and chlorophyll metabolism